AGORA2 Escherichia coli DEC6D: Purine synthesis
Organism: Escherichia coli DEC6D
13 reactions and 13 genes.

reaction | equation | compartment | EC | gene rule | PMID
adenylsuccinate lyase | N6-(1,2-Dicarboxyethyl)-AMP ⇌ AMP + Fumarate | cytosol | 4.3.2.2 | (BC03_RS15950 or WP_000423742.1) or (BC03_RS15950 or WP_000423742.1) | -
adenylosuccinate lyase | (S)-2-[5-Amino-1-(5-phospho-D-ribosyl)imidazole-4-carboxamido]succinate ⇌ 5-Amino-1-(5-Phospho-D-ribosyl)imidazole-4-carboxamide + Fumarate | cytosol | 4.3.2.2 | (WP_000423742.1 or BC03_RS15950) or (BC03_RS15950 or WP_000423742.1) | -
Phosphoribosylaminoimidazolecarboxamide Formyltransferase | 10-Formyltetrahydrofolate + 5-Amino-1-(5-Phospho-D-ribosyl)imidazole-4-carboxamide ⇌ 5-Formamido-1-(5-phospho-D-ribosyl)imidazole-4-carboxamide + 5,6,7,8-Tetrahydrofolate | cytosol | 2.1.2.3 | 868163.3.4693_12.peg | -
IMP Cyclohydrolase | H2O + IMP ⇌ 5-Formamido-1-(5-phospho-D-ribosyl)imidazole-4-carboxamide | cytosol | 2.1.2.3, 3.5.4.10 | 868163.3.4693_12.peg | -
Glutamine Phosphoribosyldiphosphate Amidotransferase | L-glutamine + H2O + 5-Phospho-alpha-D-ribose 1-diphosphate → L-glutamate + Diphosphate + 5-Phospho-beta-D-ribosylamine | cytosol | 2.4.2.14 | 868163.3.2863.peg | -
phosphoribosylglycinamide synthetase | ATP + Glycine + 5-Phospho-beta-D-ribosylamine → ADP + N1-(5-Phospho-D-ribosyl)glycinamide + H+ + phosphate | cytosol | 6.3.4.13 | 868163.3.4692.peg | -
phosphoribosylglycinamide formyltransferase, irreversible | 10-Formyltetrahydrofolate + N1-(5-Phospho-D-ribosyl)glycinamide → N2-Formyl-N1-(5-phospho-D-ribosyl)glycinamide + H+ + 5,6,7,8-Tetrahydrofolate | cytosol | 2.1.2.2 | 868163.3.3044_3.peg | -
Phosphoribosylformylglycinamidine Synthase | ATP + N2-Formyl-N1-(5-phospho-D-ribosyl)glycinamide + L-glutamine + H2O → ADP + 2-(Formamido)-N1-(5-phospho-D-ribosyl)acetamidine + L-glutamate + H+ + phosphate | cytosol | 6.3.5.3 | 868163.3.3113_5_6.peg or 868163.3.3113_5_6.peg | -
phosphoribosylaminoimidazole synthase | ATP + 2-(Formamido)-N1-(5-phospho-D-ribosyl)acetamidine → ADP + 5-amino-1-(5-phospho-D-ribosyl)imidazole + 2 H+ + phosphate | cytosol | 6.3.3.1 | 868163.3.3043_8.peg | -
Phosphoribosylaminoimidazole carboxylase | 5-amino-1-(5-phospho-D-ribosyl)imidazole + ATP + Bicarbonate → 5-amino-1-(5-phospho-D-ribosyl)imidazole-4-carboxylate + ADP + H+ + phosphate | cytosol | 4.1.1.21 | 868163.3.761_9.peg | -
phosphoribosylaminoimidazolesuccinocarboxamide synthase | 5-amino-1-(5-phospho-D-ribosyl)imidazole-4-carboxylate + L-aspartate + ATP → (S)-2-[5-Amino-1-(5-phospho-D-ribosyl)imidazole-4-carboxamido]succinate + ADP + H+ + phosphate | cytosol | 6.3.2.6 | 868163.3.3019_10.peg | -
GAR transformylase-T | ATP + Formate + N1-(5-Phospho-D-ribosyl)glycinamide → ADP + N2-Formyl-N1-(5-phospho-D-ribosyl)glycinamide + H+ + phosphate | cytosol | 2.1.2.- | WP_000173484.1 or BC03_RS12525 | -
Insosine Kinase | ATP + Inosine → ADP + H+ + IMP | cytosol | 2.7.1.73 | BC03_RS18990 | -